Lactobacillus rhamnosus strain Lrh7 (Tjmoutinho/Lactobacillus): Purine metabolism
Organism: Lacticaseibacillus rhamnosus
52 reactions and 40 genes.
The model file names no subsystems; reactions are grouped by the subsystem or pathway that their identifiers have in BiGG, VMH, KEGG or MetaCyc, so a group may be only a fragment of its pathway.

reaction | equation | compartment | EC | gene rule | PMID
ATP phosphohydrolase (protein-secreting) | H2O + ATP -> ADP + Phosphate + H+ | cytosol | 3.6.1.15, 3.6.1.3, 3.6.1.5 | 47715_._152_._peg_._1043 or 47715_._152_._peg_._2257 | -
guanosine-3',5'-bis(diphosphate) 3'-diphosphohydrolase | H2O + Guanosine 3',5'-bis(diphosphate) -> PPi + GDP | cytosol | 3.1.7.2 | 47715_._152_._peg_._2321 | -
ATP:AMP phosphotransferase | ATP + AMP + H+ <-> 2 ADP | cytosol | 2.7.4.3 | 47715_._152_._peg_._2194 | -
2'-Deoxyguanosine 5'-triphosphate:oxydized-thioredoxin 2'-oxidoreductase | GTP + trdrd -> H2O + dGTP + trdox | cytosol | 1.17.4.2 | 47715_._152_._peg_._793 | -
ATP:dGDP phosphotransferase | ATP + dGDP <-> ADP + dGTP | cytosol | 2.7.4.6 | 47715_._152_._peg_._1543 | -
ATP:deoxyguanosine 5'-phosphotransferase | ATP + Deoxyguanosine <-> ADP + H+ + dGMP | cytosol | 2.7.1.113 | (47715_._152_._peg_._357 and 47715_._152_._peg_._357) or 47715_._152_._peg_._357 | -
ATP:(d)GMP phosphotransferase | ATP + H+ + dGMP <-> ADP + dGDP | cytosol | 2.7.4.12, 2.7.4.8 | 47715_._152_._peg_._1795 or 47715_._152_._peg_._1795 | -
5-phosphoribosylamine:diphosphate phospho-alpha-D-ribosyltransferase (glutamate-amidating) | H2O + L-Glutamine + PRPP -> PPi + L-Glutamate + H+ + 5-Phosphoribosylamine | cytosol | 2.4.2.14 | (47715_._152_._peg_._2652 or 47715_._152_._peg_._2653) or 47715_._152_._peg_._753 | -
5-Phospho-D-ribosylamine:glycine ligase (ADP-forming) | ATP + Glycine + 5-Phosphoribosylamine -> ADP + Phosphate + H+ + GAR | cytosol | 6.3.4.13 | 47715_._152_._peg_._2648 | -
10-Formyltetrahydrofolate:5'-phosphoribosylglycinamide formyltransferase | 10-Formyltetrahydrofolate + GAR <-> H+ + Tetrahydrofolate + N-Formyl-GAR | cytosol | 2.1.2.2 | 47715_._152_._peg_._2650 or 47715_._152_._peg_._2650 | -
10-Formyltetrahydrofolate:5'-phosphoribosyl-5-amino-4-imidazolecarboxamide formyltransferase | 10-Formyltetrahydrofolate + AICAR <-> Tetrahydrofolate + FAICAR | cytosol | 2.1.2.3 | 47715_._152_._peg_._2649 and 47715_._152_._peg_._2649 | -
IMP 1,2-hydrolase (decyclizing) | H2O + IMP <-> FAICAR | cytosol | 2.1.2.3, 3.5.4.10 | 47715_._152_._peg_._2649 and 47715_._152_._peg_._2649 | -
5'-Phosphoribosylformylglycinamide:L-glutamine amido-ligase (ADP-forming) | H2O + ATP + L-Glutamine + N-Formyl-GAR -> ADP + Phosphate + L-Glutamate + H+ + 5'-Phosphoribosylformylglycinamidine | cytosol | 6.3.5.3 | 47715_._152_._peg_._2654 and 47715_._152_._peg_._2655 and 47715_._152_._peg_._2656 | -
2-(Formamido)-N1-(5-phosphoribosyl)acetamidine cyclo-ligase (ADP-forming) | ATP + 5'-Phosphoribosylformylglycinamidine <-> ADP + Phosphate + H+ + AIR | cytosol | 6.3.3.1 | 47715_._152_._peg_._2651 or 47715_._152_._peg_._2651 | -
ATP:GDP phosphotransferase | ATP + GDP <-> ADP + GTP | cytosol | 2.7.4.6 | 47715_._152_._peg_._1543 | -
guanosine:phosphate alpha-D-ribosyltransferase | Phosphate + Guanosine <-> Guanine + Ribose 1-phosphate | cytosol | 2.4.2.1, 2.4.2.15 | 47715_._152_._peg_._2437 | -
GMP:diphosphate 5-phospho-alpha-D-ribosyltransferase | PRPP + Guanine -> PPi + H+ + GMP | cytosol | 2.4.2.22, 2.4.2.7, 2.4.2.8 | 47715_._152_._peg_._1148 | -
inosine-5'-phosphate:NADP+ oxidoreductase (aminating) | NADPH + 2 H+ + GMP -> NADP + NH3 + IMP | cytosol | 1.6.6.8, 1.7.1.7 | 47715_._152_._peg_._1189 | -
IMP:L-aspartate ligase (GDP-forming) | GTP + L-Aspartate + IMP -> Phosphate + GDP + 2 H+ + Adenylosuccinate | cytosol | 6.3.4.4 | 47715_._152_._peg_._787 | -
N6-(1,2-dicarboxyethyl)AMP AMP-lyase (fumarate-forming) | Adenylosuccinate <-> AMP + Fumarate | cytosol | 4.3.2.2 | 47715_._152_._peg_._203 or 47715_._152_._peg_._203 | -
1-(5'-Phosphoribosyl)-5-amino-4-(N-succinocarboxamide)-imidazole AMP-lyase | SAICAR <-> H+ + Fumarate + AICAR | cytosol | 4.3.2.2 | 47715_._152_._peg_._203 or 47715_._152_._peg_._203 | -
IMP:NAD+ oxidoreductase | H2O + NAD + IMP <-> NADH + H+ + XMP | cytosol | 1.1.1.205 | 47715_._152_._peg_._1881 | -
ATP:GMP phosphotransferase | ATP + H+ + GMP <-> ADP + GDP | cytosol | 2.7.4.8 | 47715_._152_._peg_._1795 or 47715_._152_._peg_._1795 | -
Deoxyguanosine:orthophosphate ribosyltransferase | Phosphate + Deoxyguanosine <-> Guanine + deoxyribose-1-phosphate | cytosol | 2.4.2.1, 2.4.2.4 | 47715_._152_._peg_._2437 | -
Guanine aminohydrolase | H2O + H+ + Guanine -> NH3 + XAN | cytosol | 3.5.4.3 | 47715_._152_._peg_._280 or 47715_._152_._peg_._1276 | -
XMP:pyrophosphate phosphoribosyltransferase | PRPP + XAN -> PPi + H+ + XMP | cytosol | 2.4.2.22, 2.4.2.8 | 47715_._152_._peg_._1148 or 47715_._152_._peg_._200 | -
Xanthosine:orthophosphate ribosyltransferase | Phosphate + Xanthosine <-> XAN + Ribose 1-phosphate | cytosol | 2.4.2.-, 2.4.2.1 | 47715_._152_._peg_._2437 | -
inosine:phosphate alpha-D-ribosyltransferase | Phosphate + Inosine <-> HYXN + Ribose 1-phosphate | cytosol | 2.4.2.1, 2.4.2.15 | 47715_._152_._peg_._2437 | -
IMP:diphosphate phospho-D-ribosyltransferase | PRPP + HYXN -> PPi + H+ + IMP | cytosol | 2.4.2.8 | 47715_._152_._peg_._1148 | -
Deoxyinosine:orthophosphate ribosyltransferase | Phosphate + Deoxyinosine <-> HYXN + deoxyribose-1-phosphate | cytosol | 2.4.2.1, 2.4.2.4 | 47715_._152_._peg_._2437 | -
Deoxyadenosine:orthophosphate ribosyltransferase | Phosphate + Deoxyadenosine <-> Adenine + deoxyribose-1-phosphate | cytosol | 2.4.2.1 | 47715_._152_._peg_._2437 | -
AMP:diphosphate phospho-D-ribosyltransferase | PRPP + Adenine -> PPi + AMP + H+ | cytosol | 2.4.2.7, 2.4.2.8 | 47715_._152_._peg_._2240 | -
Adenosine:phosphate alpha-D-ribosyltransferase | Phosphate + Adenosine <-> Adenine + Ribose 1-phosphate | cytosol | 2.4.2.1 | 47715_._152_._peg_._2437 | -
urate-3-ribonucleoside:phosphate D-ribosyltransferase | Phosphate + Urate-3-ribonucleoside <-> Urate + Ribose 1-phosphate | cytosol | 2.4.2.16 | 47715_._152_._peg_._1275 | -
1-(5-Phosphoribosyl)-5-amino-4-carboxyimidazole:L-aspartate ligase (ADP-forming) | ATP + L-Aspartate + 5'-Phosphoribosyl-4-carboxy-5-aminoimidazole -> ADP + Phosphate + H+ + SAICAR | cytosol | 6.3.2.6 | 47715_._152_._peg_._2657 or 47715_._152_._peg_._2651 | -
ATP:IDP phosphotransferase | ATP + IDP <-> ADP + ITP | cytosol | 2.7.4.6 | 47715_._152_._peg_._1543 | -
ADPribose ribophosphohydrolase | H2O + ADPribose -> AMP + 2 H+ + ribose-5-phosphate | cytosol | 3.6.1.-, 3.6.1.13, 3.6.1.21 | 47715_._152_._peg_._125 or 47715_._152_._peg_._825 | -
ATP:deoxyadenosine 5'-phosphotransferase | ATP + Deoxyadenosine <-> ADP + H+ + dAMP | cytosol | 2.7.1.76 | 47715_._152_._peg_._357 and 47715_._152_._peg_._357 | -
ATP:dAMP phosphotransferase | ATP + H+ + dAMP <-> ADP + dADP | cytosol | 2.7.4.11, 2.7.4.3 | 47715_._152_._peg_._2194 | -
ATP:dADP phosphotransferase | ATP + dADP <-> ADP + dATP | cytosol | 2.7.4.6 | 47715_._152_._peg_._1543 | -
2'-Deoxyadenosine 5'-diphosphate:oxidized-thioredoxin 2'-oxidoreductase | ADP + trdrd -> H2O + dADP + trdox | cytosol | 1.17.4.1 | 47715_._152_._peg_._1533 and 47715_._152_._peg_._851 and 47715_._152_._peg_._852 | -
ATP:GTP 3'-diphosphotransferase | ATP + GTP <-> AMP + 2 H+ + Guanosine 5'-triphosphate,3'-diphosphate | cytosol | 2.7.6.5 | 47715_._152_._peg_._2321 or 47715_._152_._peg_._1180 | -
ATP diphosphate-lyase (cyclizing; 3',5'-cyclic-AMP-forming) | ATP -> PPi + H+ + cAMP | cytosol | 4.6.1.1 | 47715_._152_._peg_._1179 or 47715_._152_._peg_._1179 | -
2',3'-Cyclic AMP 3'-nucleotidohydrolase | H2O + 2',3'-Cyclic AMP -> H+ + 3'-AMP | cytosol | 3.1.4.16 | 47715_._152_._peg_._53 | -
2',3'-Cyclic GMP 3'-nucleotidohydrolase | H2O + 2',3'-Cyclic GMP -> H+ + Gp | cytosol | 3.1.4.16 | 47715_._152_._peg_._53 | -
ATP:adenosine 5'-phosphotransferase | ATP + Adenosine <-> ADP + AMP + H+ | cytosol | 2.7.1.20, 2.7.1.74 | 47715_._152_._peg_._1999 | -
2'-Deoxyguanosine 5'-diphosphate:oxidized-thioredoxin 2'-oxidoreductase | GDP + trdrd -> H2O + dGDP + trdox | cytosol | 1.17.4.1 | 47715_._152_._peg_._1533 and 47715_._152_._peg_._851 and 47715_._152_._peg_._852 | -
5-Hydroxyisourate amidohydrolase | H2O + 5-Hydroxyisourate -> H+ + 5-Hydroxy-2-oxo-4-ureido-2,5-dihydro-1H-imidazole-5-carboxylate | cytosol | 3.5.2.17 | 47715_._152_._peg_._836 | -
rxn04457 | 5-Hydroxy-2-oxo-4-ureido-2,5-dihydro-1H-imidazole-5-carboxylate -> CO2 + (R)-Allantoin | cytosol | - | - | -
Deoxyadenosine aminohydrolase | H2O + H+ + Deoxyadenosine -> NH3 + Deoxyinosine | cytosol | 3.5.4.4 | 47715_._152_._peg_._1276 | -
Adenosine aminohydrolase | H2O + H+ + Adenosine -> NH3 + Inosine | cytosol | 3.5.4.4 | 47715_._152_._peg_._1276 | -
2'-Deoxyadenosine 5'-triphosphate:oxydized-thioredoxin 2'-oxidoreductase | ATP + trdrd -> H2O + dATP + trdox | cytosol | 1.17.4.2 | 47715_._152_._peg_._793 | -